Diel_Model_AraGEM (LucianaMartins26/DielModels): Reactions with no subsystem (part 5 of 17)
Organism: Arabidopsis thaliana
2917 reactions and 1378 genes.

- H2O_c Day + Xanthosine Day → D-Ribose Day + Xanthine Day in the cytosol Day. Xanthosine ribohydrolase, no gene assigned.
- Indoleglycerol phosphate Day + L-Serine_c Day ⇌ H2O_c Day + L-Tryptophan Day + (2R)-2-Hydroxy-3-(phosphonooxy)-propanal_c Day in the cytosol Day. tryptophan synthase, alpha subunit, putative, encoded by TSA1 [AT3G54640] or AT4G02610 or TSB2 [AT4G27070] or TSBtype2 [AT5G38530] or TSB1 [AT5G54810].
- H2O_c Day + alpha,alpha'-Trehalose 6-phosphate Day → Orthophosphate_c Day + alpha,alpha-Trehalose Day in the cytosol Day. glycosyl transferase family 20 protein / trehalose-phosphatase family protein, encoded by TPS7 [AT1G06410] or TPS2 [AT1G16980] or TPS3 [AT1G17000] or TPS1 [AT1G78580] or TPS4 [AT4G27550].
- 2 Cellulose_c Day + H2O_c Day → Cellobiose Day in the cytosol Day. glycosyl hydrolase family 9 protein, no gene assigned.
- Cellulose_c Day + H2O_c Day → beta-D-Glucose Day in the cytosol Day. glycosyl hydrolase family 3 protein, encoded by BXL2 [AT1G02640] or BGLU40 [AT1G26560] or BGLU15 [AT2G44450] or BGLU17 [AT2G44480] or BGLU44 [AT3G18080] or AT3G47000 or AT3G47050 or BGLU12 [AT5G42260] or BGLU13 [AT5G44640].
- 2-Propyn-1-al Day + H2O_c Day + NAD+ Day → NADH Day + Propynoate Day in the cytosol Day. aldehyde dehydrogenase, mitochondrial (ALDH3), encoded by ALDH2B7 [AT1G23800] or ALDH7B4 [AT1G54100] or ALDH2B4 [AT3G48000] or ALDH3I1 [AT4G34240].
- Mercaptopyruvate Day + NADH Day → 3-Mercaptolactate Day + NAD+ Day in the cytosol Day. L-lactate dehydrogenase, putative, encoded by AT4G17260.
- Cortisol Day + NAD+ Day → Cortisone Day + H+_c Day + NADH Day in the cytosol Day. short-chain dehydrogenase/reductase (SDR) family protein, encoded by HSD2 [AT3G47350].
- Dihydrokaempferol Day + H+_c Day + NADPH Day → NADP+ Day + cis-3,4-Leucopelargonidin Day in the cytosol Day. dihydroflavonol 4-reductase (dihydrokaempferol 4-reductase) (DFR), encoded by DFR [AT5G42800].
- NADP+ Day + (3R)-3-Hydroxytetradecanoyl-[acyl-carrier protein] Day ⇌ 3-Oxotetradecanoyl-[acp] Day + NADPH Day in the cytosol Day. 3-oxoacyl-[acyl-carrier protein] reductase, chloroplast / 3-ketoacyl-acyl carrier protein reductase, no gene assigned.
- Dihydrokaempferol Day + NADPH Day + Oxygen_c Day → H2O_c Day + NADP+ Day + Taxifolin Day in the cytosol Day. cytochrome P450 75A5 / flavonoid 3'-monooxygenase / flavonoid 3'-hydroxylase (F3'H) (F3'5'H) (TT7), no gene assigned.
- 4-Nitrophenyl phosphate Day + H2O_c Day → 4-Nitrophenol Day + Orthophosphate_c Day in the cytosol Day. purple acid phosphatase, putative, no gene assigned.
- 5,6-Dihydrothymine Day + H2O_c Day ⇌ 3-Ureidoisobutyrate Day in the cytosol Day. dihydropyrimidinase, encoded by PYD2 [AT5G12200].
- 3-Ureidoisobutyrate Day + H2O_c Day → 3-Aminoisobutanoate Day + CO2_c Day + NH3_c Day in the cytosol Day. beta-ureidopropionase, encoded by BETA-UP [AT5G64370].
- H2O_c Day + Leukotriene A4 Day → Leukotriene B4 Day in the cytosol Day. leukotriene-A4 hydrolase-related protein, encoded by AT5G13520.
- 3-Indoleacetonitrile Day + 2 H2O_c Day → Indole-3-acetate Day + NH3_c Day in the cytosol Day. nitrilase 2 (NIT2), encoded by NIT2 [AT3G44300] or NIT3 [AT3G44320] or NIT4 [AT5G22300].
- 1,3-Diaminopropane Day + H2O_c Day + Oxygen_c Day → H2O2 Day + NH3_c Day + beta-Aminopropion aldehyde Day in the cytosol Day. copper amine oxidase, putative, encoded by AT2G42490 or AT3G43670 or AO1 [AT4G14940].
- D-Arabinose 5-phosphate Day + H2O_c Day + Phosphoenolpyruvate_c Day → 3-Deoxy-D-manno-octulosonate 8-phosphate Day + Orthophosphate_c Day in the cytosol Day. 2-dehydro-3-deoxyphosphooctonate aldolase, putative / phospho-2-dehydro-3-deoxyoctonate aldolase, putative / 3-deoxy-D-manno-octulosonic acid 8-phosphate synthetase, putative, encoded by ATKDSA2 [AT1G16340].
- 3-Deoxy-D-manno-octulosonate 8-phosphate Day + H2O_c Day → 3-Deoxy-D-manno-octulosonate Day + Orthophosphate_c Day in the cytosol Day. 3-deoxy-manno-octulosonate-8-phosphatase, no gene assigned.
- 3-Deoxy-D-manno-octulosonate Day + CTP_c Day → CMP-3-deoxy-D-manno-octulosonate Day + Pyrophosphate_c Day in the cytosol Day. cytidylyltransferase family, encoded by CKS [AT1G53000].
- 2,3,2'3'-Tetrakis(3-hydroxytetradecanoyl)-D-glucosaminyl-1,6-beta-D-glucosamine 1,4'-bisphosphate Day + CMP-3-deoxy-D-manno-octulosonate Day → 3-Deoxy-D-manno-octulosonyl-lipid IV(A) Day + CMP Day in the cytosol Day. 3-deoxy-D-manno-octulosonic acid transferase - related, encoded by KDTA [AT5G03770].
- 3-Deoxy-D-manno-octulosonyl-lipid IV(A) Day + CMP-3-deoxy-D-manno-octulosonate Day → CMP Day + Di[3-deoxy-D-manno-octulosonyl]-lipid IV(A) Day in the cytosol Day. 3-deoxy-D-manno-octulosonic acid transferase - related, encoded by KDTA [AT5G03770].
- 4-Trimethylammoniobutanal Day + H2O_c Day + NAD+ Day → 4-Trimethylammoniobutanoate Day + H+_c Day + NADH Day in the cytosol Day. aldehyde dehydrogenase, mitochondrial (ALDH3), no gene assigned.
- H+_c Day + L-1-Pyrroline-3-hydroxy-5-carboxylate Day + NADH Day → NAD+ Day + trans-4-Hydroxy-L-proline Day in the cytosol Day. pyrroline-5-carboxylate reductase, encoded by P5CR [AT5G14800].
- Dihydrolipoylprotein Day + NAD+ Day → H+_c Day + Lipoylprotein Day + NADH Day in the cytosol Day. dihydrolipoamide dehydrogenase 1, mitochondrial / lipoamide dehydrogenase 1 (MTLPD1), encoded by mtLPD1 [AT1G48030] or LPD1 [AT3G16950] or mtLPD2 [AT3G17240] or AT4G16155.
- 3beta-Hydroxyandrost-5-en-17-one Day + H+_c Day + NADPH Day + Oxygen_c Day → 16alpha-Hydroxydehydroepiandrosterone Day + H2O_c Day + NADP+ Day in the cytosol Day. omega-3 fatty acid desaturase, chloroplast (FAD7) (FADD), encoded by PDS3 [AT4G14210].
- H2O_c Day + beta-D-Galactosyl-1,4-beta-D-glucosylceramide Day → Glucosylceramide Day + beta-D-Galactose Day in the cytosol Day. glycosyl hydrolase family 35 protein, encoded by BGAL2 [AT3G52840] or AT3G54440.
- 1D-myo-Inositol 1,4-bisphosphate Day + H2O_c Day → Orthophosphate_c Day + myo-Inositol 4-phosphate Day in the cytosol Day. 3(2),5-bisphosphate nucleotidase, encoded by SAL1 [AT5G63980].
- 1D-myo-Inositol 1,3,4-trisphosphate Day + H2O_c Day → D-myo-Inositol 3,4-bisphosphate Day + Orthophosphate_c Day in the cytosol Day. 3(2),5-bisphosphate nucleotidase, encoded by SAL1 [AT5G63980].
- D-Glucoside Day + H2O_c Day → ROH Day + alpha-D-Glucose_c Day in the cytosol Day. glycosyl hydrolase family 3 protein, encoded by BXL2 [AT1G02640] or BGLU40 [AT1G26560] or BGLU15 [AT2G44450] or BGLU17 [AT2G44480] or BGLU44 [AT3G18080] or AT3G47000 or AT3G47050 or BGLU12 [AT5G42260] or BGLU13 [AT5G44640].
- H2O_c Day + Maleamate Day → Maleic acid Day + NH3_c Day in the cytosol Day. IAA-amino acid hydrolase 1 (ILR1), encoded by ILR1 [AT3G02875] or ATCES1 [AT4G22330] or ILL1 [AT5G56650].
- 2 H2O_c Day + alpha-Aminopropiononitrile Day → Alanine Day + NH3_c Day in the cytosol Day. nitrilase 2 (NIT2), encoded by NIT2 [AT3G44300] or NIT3 [AT3G44320] or NIT4 [AT5G22300].
- 3-beta-D-Galactosyl-sn-glycerol Day + H2O_c Day → Galactose Day + Glycerol Day in the cytosol Day. glycosyl hydrolase family 35 protein, encoded by BGAL2 [AT3G52840] or AT3G54440.
- H2O_c Day + Leukotriene C4 Day → Glutamate Day + Leukotriene D4 Day in the cytosol Day. gamma-glutamyltranspeptidase family protein, encoded by GGT1 [AT4G39640].
- 2-Oxoglutarate_c Day + L-Cysteate Day ⇌ 3-Sulfopyruvate Day + Glutamate Day in the cytosol Day. aspartate aminotransferase, cytoplasmic isozyme 2 / transaminase A (ASP4), encoded by ASP4 [AT1G62800] or ASP1 [AT2G30970] or ASP5 [AT4G31990] or ASP3 [AT5G11520] or ASP2 [AT5G19550].
- 3-Cyano-L-alanine Day + Glutamate Day → CO2_c Day + H2O_c Day + gamma-Glutamyl-beta-aminopropiononitrile Day in the cytosol Day. gamma-glutamyltranspeptidase family protein, encoded by GGT1 [AT4G39640].
- H2O_c Day + NAD+ Day + (S)-Methylmalonate semialdehyde Day → Methylmalonate Day + NADH Day in the cytosol Day. aldehyde dehydrogenase, mitochondrial (ALDH3), encoded by ALDH2B7 [AT1G23800] or ALDH7B4 [AT1G54100] or ALDH2B4 [AT3G48000] or ALDH3I1 [AT4G34240].
- H+_c Day + L-2,3-Dihydrodipicolinate Day + NADH Day → 2,3,4,5-Tetrahydrodipicolinate Day + NAD+ Day in the cytosol Day. dihydrodipicolinate reductase-related protein, encoded by CRR1 [AT5G52100].
- 2,3,4,5-Tetrahydrodipicolinate Day + H2O_c Day + Succinyl-CoA Day → CoA_c Day + N-Succinyl-2-L-amino-6-oxoheptanedioate Day in the cytosol Day. Succinyl-CoA:2,3,4,5-tetrahydropyridine-2,6-dicarboxylate N-succinyltransferase, no gene assigned.
- L-Glutamate_c Day + N-Succinyl-2-L-amino-6-oxoheptanedioate Day → 2-Oxoglutarate_c Day + N-Succinyl-LL-2,6-diaminoheptanedioate Day in the cytosol Day. N-Succinyl-L-2,6-diaminoheptanedioate:2-ocoglytarate amino-transferase, no gene assigned.
- 2-Oxoglutarate_c Day + Naringenin Day + Oxygen_c Day → CO2_c Day + Dihydrokaempferol Day + Succinate_c Day in the cytosol Day. naringenin 3-dioxygenase / flavanone 3-hydroxylase (F3H), encoded by F3H [AT3G51240].
- 2-Oxoglutarate_c Day + Dihydrokaempferol Day + Oxygen_c Day → CO2_c Day + H2O_c Day + Kaempferol Day + Succinate_c Day in the cytosol Day. flavonol synthase 1 (FLS1), encoded by FLS1 [AT5G08640] or FLS3 [AT5G63590].
- ATP_c Day + H2O_c Day + Magnesium Day + Protoporphyrin Day → ADP_c Day + 2 H+_c Day + Magnesium protoporphyrin Day + Orthophosphate_c Day in the cytosol Day. magnesium-chelatase subunit chlD, chloroplast, putative / Mg-protoporphyrin IX chelatase, putative (CHLD), encoded by ALB1 [AT1G08520] or CHLI1 [AT4G18480] or GUN5 [AT5G13630].
- H+_c Day + NADPH Day + Protochlorophyllide Day → Chlorophyllide Day + NADP+ Day in the cytosol Day. protochlorophyllide reductase C, chloroplast / PCR C / NADPH-protochlorophyllide oxidoreductase C (PORC), no gene assigned.
- Chlorophyllide Day + Phytyl diphosphate Day → Chlorophyll a_c Day + Pyrophosphate_c Day in the cytosol Day. chlorophyll synthetase, putative, encoded by G4 [AT3G51820].
- Chlorophyll a_c Day + H2O_c Day → Chlorophyllide Day + Phytol Day in the cytosol Day. coronatine-responsive protein / coronatine-induced protein 1 (CORI1), encoded by CLH1 [AT1G19670] or CLH2 [AT5G43860].
- NADP+ Day + (R)-3-Hydroxyhexanoyl-[acp] Day ⇌ 3-Oxohexanoyl-[acp] Day + NADPH Day in the cytosol Day. 3-oxoacyl-[acyl-carrier protein] reductase, chloroplast / 3-ketoacyl-acyl carrier protein reductase, no gene assigned.
- NADPH Day + Taxifolin Day → Leucocyanidin Day + NADP+ Day in the cytosol Day. dihydroflavonol 4-reductase (dihydrokaempferol 4-reductase) (DFR), encoded by DFR [AT5G42800].
- 2-Oxoglutarate_c Day + Leucocyanidin Day + Oxygen_c Day → CO2_c Day + Cyanidin Day + 2 H2O_c Day + Succinate_c Day in the cytosol Day. leucoanthocyanidin dioxygenase, putative / anthocyanidin synthase, putative, encoded by AT4G22870 or LDOX [AT4G22880].
- Cyanidin Day + UDP-glucose Day → Cyanidin 3-O-glucoside Day + UDP Day in the cytosol Day. UDP-glucoronosyl/UDP-glucosyl transferase family protein, no gene assigned.
- Cyanidin Day + 2 NADP+ Day → H+_c Day + 2 NADPH Day + (-)-Epicatechin Day in the cytosol Day. dihydroflavonol 4-reductase (dihydrokaempferol 4-reductase) family (BAN), encoded by BAN [AT1G61720].
- H+_c Day + L-Glutamyl-tRNA(Glu)_c Day + NADPH Day → NADP+ Day + (S)-4-Amino-5-oxopentanoate Day + tRNA(Glu)_c Day in the cytosol Day. glutamyl-tRNA reductase 2 / GluTR (HEMA2), encoded by HEMA2 [AT1G09940] or HEMA1 [AT1G58290] or HEMA3 [AT2G31250].
- NADP+ Day + (R)-3-Hydroxydodecanoyl-[acp] Day ⇌ 3-Oxododecanoyl-[acp] Day + NADPH Day in the cytosol Day. 3-oxoacyl-[acyl-carrier protein] reductase, chloroplast / 3-ketoacyl-acyl carrier protein reductase, no gene assigned.
- NADPH Day + Sinapoyl aldehyde Day → NADP+ Day + Sinapyl alcohol_c Day in the cytosol Day. cinnamyl-alcohol dehydrogenase (CAD), encoded by ATCAD4 [AT3G19450] or CAD5 [AT4G34230].
- NADP+ Day + (R)-2,3-Dihydroxy-3-methylpentanoate Day ⇌ H+_c Day + NADPH Day + (R)-3-Hydroxy-3-methyl-2-oxopentanoate Day in the cytosol Day. ketol-acid reductoisomerase, encoded by AT3G58610.
- NAD+ Day + (2R,3S)-3-Isopropylmalate Day ⇌ H+_c Day + NADH Day + (2S)-2-Isopropyl-3-oxosuccinate Day in the cytosol Day. 3-isopropylmalate dehydrogenase, chloroplast, putative, encoded by IMD3 [AT1G31180] or IMD2 [AT1G80560].
- H+_c Day + O-Acetyl-L-serine Day + Thioredoxin Day + Thiosulfate Day → Acetate_c Day + L-Cysteine Day + Oxidized thioredoxin Day + Sulfite Day in the cytosol Day. pyridoxal-5'-phosphate-dependent enzyme, beta family protein, no gene assigned.
- 3 Reduced ferredoxin Day + Sulfite Day → 3 H2O_c Day + Hydrogen sulfide_c Day + 3 Oxidized ferredoxin Day in the cytosol Day. sulphite reductase, encoded by SIR [AT5G04590].
- Digalactosylceramide Day + H2O_c Day → Galactose Day + Galactosylceramide Day in the cytosol Day. alpha-galactosidase, putative / melibiase, putative / alpha-D-galactoside galactohydrolase, putative, encoded by AT3G56310.
- Glucobrassicin Day + H2O_c Day → 3-Indoleacetonitrile Day + D-Glucose Day + Sulfate_c Day in the cytosol Day. glycosyl hydrolase family 1 protein, encoded by BGLU28 [AT2G44460] or BGLU29 [AT2G44470] or PEN2 [AT2G44490].
- H2O_c Day + (Z)-5-Oxohex-2-enedioate Day → 4-Hydroxy-2-oxopentanoate Day + CO2_c Day in the cytosol Day. 2,3-biphosphoglycerate-independent phosphoglycerate mutase family protein / phosphoglyceromutase family protein, encoded by AT4G09520.
- 4-(2-Aminoethyl)-1,2-benzenediol Day + H2O_c Day + Oxygen_c Day → 3,4-Dihydroxyphenylacetaldehyde Day + H2O2 Day + NH3_c Day in the cytosol Day. copper amine oxidase, putative, encoded by AT2G42490 or AT3G43670 or AO1 [AT4G14940].
- H2O_c Day + Protein N6,N6,N6-trimethyl-L-lysine Day → N6,N6,N6-Trimethyl-L-lysine Day + Protein Day in the cytosol Day. ubiquitin thiolesterase otubain-like protein, encoded by AT1G28120 or CSN5B [AT1G71230] or AT5G27430.
- Digalactosyl-diacylglycerol Day + H2O_c Day → 1,2-Diacyl-3-beta-D-galactosyl-sn-glycerol Day + Galactose Day in the cytosol Day. alpha-galactosidase, putative / melibiase, putative / alpha-D-galactoside galactohydrolase, putative, encoded by AT3G56310.
- 3alpha,7alpha-Dihydroxy-5beta-cholestan-26-al Day + H2O_c Day + NAD+ Day → 3alpha,7alpha-Dihydroxy-5beta-cholestanate Day + H+_c Day + NADH Day in the cytosol Day. aldehyde dehydrogenase, mitochondrial (ALDH3), encoded by ALDH2B7 [AT1G23800] or ALDH7B4 [AT1G54100] or ALDH2B4 [AT3G48000] or ALDH3I1 [AT4G34240].
- Eriodictyol Day + H+_c Day + NADPH Day → NADP+ Day + cis-3,4-leucopelargonidin:NADP+ 4-oxidoreductase; Luteoforol Day in the cytosol Day. dihydroflavonol 4-reductase (dihydrokaempferol 4-reductase) (DFR), no gene assigned.
- NADP+ Day + cis-2,3-Dihydrodiol 1,1,1-Trichloro-2,2-bis(4'-chlorophenyl)ethane Day → 2,3-Dihydroxy 1,1,1-Trichloro-2,2-bis(4'-chlorophenyl)ethane Day + H+_c Day + NADPH Day in the cytosol Day. isoflavone reductase, putative, encoded by AT1G74470 or AT1G75280 or CER10 [AT3G55360] or PRR2 [AT4G13660].
- Dihydromyricetin Day + H+_c Day + NADPH Day → Leucodelphinidin Day + NADP+ Day in the cytosol Day. dihydroflavonol 4-reductase (dihydrokaempferol 4-reductase) (DFR), encoded by DFR [AT5G42800].
- 2-Oxoglutarate_c Day + Leucodelphinidin Day + Oxygen_c Day → CO2_c Day + Delphinidin Day + 2 H2O_c Day + Succinate_c Day in the cytosol Day. leucoanthocyanidin dioxygenase, putative / anthocyanidin synthase, putative, encoded by AT4G22870 or LDOX [AT4G22880].
- Delphinidin Day + UDP-glucose Day → Delphinidin 3-O-glucoside Day + UDP Day in the cytosol Day. UDP-glucoronosyl/UDP-glucosyl transferase family protein, no gene assigned.
- Delphinidin 3-O-glucoside Day + UDP-glucose Day → Delphin Day + UDP Day in the cytosol Day. UDP-glucoronosyl/UDP-glucosyl transferase family protein  [SP:sp:UGAGT_ARATH], encoded by AT4G14090.
- Delphinidin Day + 2 NADP+ Day → H+_c Day + 2 NADPH Day + (-)-Epigallocatechin Day in the cytosol Day. dihydroflavonol 4-reductase (dihydrokaempferol 4-reductase) family (BAN), encoded by BAN [AT1G61720].
- NAD+ Day + (S)-3-Hydroxyisobutyrate Day ⇌ H+_c Day + NADH Day + (S)-Methylmalonate semialdehyde Day in the cytosol Day. 6-phosphogluconate dehydrogenase NAD-binding domain-containing protein, encoded by MFP2 [AT3G06860] or AIM1 [AT4G29010].
- 4-Nitrocatechol Day + 3 H+_c Day + Oxygen_c Day → Benzene-1,2,4-triol Day + H2O_c Day + Nitrite_c Day in the cytosol Day. cytochrome P450, putative, encoded by CYP78A8 [AT1G01190] or CYP86A4 [AT1G01600] or CYP77B1 [AT1G11600] or CYP71A18 [AT1G11610] or CYP71B28 [AT1G13090] or CYP71B29 [AT1G13100] or CYP78A5 [AT1G13710] or CYP71A12 [AT2G30750] or CYP71A13 [AT2G30770] or LYC [AT3G10230] or CYP90D1 [AT3G13730] or CYP71B16 [AT3G26150] or CYP71B17 [AT3G26160] or CYP71B19 [AT3G26170] or CYP71B21 [AT3G26190] or CYP71B22 [AT3G26200] or CYP71B23 [AT3G26210] or CYP71B3 [AT3G26220] or CYP71B24 [AT3G26230] or CYP71B25 [AT3G26270] or CYP71B4 [AT3G26280] or CYP71B26 [AT3G26290] or CYP71B34 [AT3G26300] or CYP71B35 [AT3G26310] or CYP71B36 [AT3G26320] or PAD3 [AT3G26830] or BR6OX2 [AT3G30180] or CYP71B38 [AT3G44250] or BT2 [AT3G48360] or CYP76G1 [AT3G52970] or CYP71B5 [AT3G53280] or CYP71B30P [AT3G53290] or CYP71B31 [AT3G53300] or CYP94D2 [AT3G56630] or DES-1-LIKE [AT4G04930] or CYP71A19 [AT4G13290] or CYP71A20 [AT4G13310] or CYP705A2 [AT4G15350] or CYP705A3 [AT4G15360] or CYP82C4 [AT4G31940] or FAH1 [AT4G36220] or ROT3 [AT4G36380] or CYP81H1 [AT4G37310] or CYP81D5 [AT4G37320] or CYP81D4 [AT4G37330] or CYP81D3 [AT4G37340] or CYP81D2 [AT4G37360] or CYP81D8 [AT4G37370] or CYP81F3 [AT4G37400] or CYP81F4 [AT4G37410] or CYP91A2 [AT4G37430] or CYP84A4 [AT5G04330] or CYP77A9 [AT5G04630] or CYP77A4 [AT5G04660] or CPD [AT5G05690] or CYP78A7 [AT5G09970] or CYP86B1 [AT5G23190] or CYP71A15 [AT5G24950] or CYP71A14 [AT5G24960] or CYP71B11 [AT5G25120] or CYP71B12 [AT5G25130] or CYP71B13 [AT5G25140] or CYP71B14 [AT5G25180] or CYP81D1 [AT5G36220] or BR6OX1 [AT5G38970] or CYP71A16 [AT5G42590] or CYP96A4 [AT5G52320] or LUT2 [AT5G57030] or CYP81F2 [AT5G57220] or CYP71B10 [AT5G57260] or CYP86A1 [AT5G58860].
- Benzene-1,2,4-triol Day → 2-Hydroxy-1,4-benzoquinone Day in the cytosol Day. ketose-bisphosphate aldolase class-II family protein, encoded by AT1G18270 or AT3G03330 or IBR1 [AT4G05530].
- 2-Hydroxy-1,4-benzoquinone Day → H2O_c Day + p-Benzoquinone Day in the cytosol Day. ketose-bisphosphate aldolase class-II family protein, encoded by AT1G18270 or AT3G03330 or IBR1 [AT4G05530].
- H2O_c Day + Phosphatidylinositol-3,4,5-trisphosphate Day → 1-Phosphatidyl-D-myo-inositol 4,5-bisphosphate Day + Orthophosphate_c Day in the cytosol Day. expressed protein, encoded by PEN2 [AT3G19420] or PEN3 [AT3G50110].
- Dihydroneopterin phosphate Day + H2O_c Day → 2-Amino-4-hydroxy-6-(D-erythro-1,2,3-trihydroxypropyl)-7,8-dihydropteridine Day + Orthophosphate_c Day in the cytosol Day. DNA repair protein / transcription factor protein (UVH6), encoded by UVH6 [AT1G03190] or emb2411 [AT1G08840] or RECQ4A [AT1G10930] or emb1507 [AT1G20960] or AT1G27880 or RECQL2 [AT1G31360] or FANCM [AT1G35530] or emb1688 [AT1G67440] or AT1G79890 or AT2G01440 or CHR5 [AT2G13370] or AT2G33730 or RAD54 [AT3G19210] or LOS4 [AT3G53110] or XPB2 [AT5G41360] or AT5G51280 or AT5G61140 or AT5G67630.
- 2-Amino-4-hydroxy-6-(D-erythro-1,2,3-trihydroxypropyl)-7,8-dihydropteridine Day → 2-Amino-4-hydroxy-6-hydroxymethyl-7,8-dihydropteridine Day + Glycolaldehyde Day in the cytosol Day. dihydroneopterin aldolase, putative, encoded by FOLB1 [AT3G11750].
- 2-Amino-4-hydroxy-6-(erythro-1,2,3-trihydroxypropyl)dihydropteridine triphosphate Day + H2O_c Day → Dihydroneopterin phosphate Day + Pyrophosphate_c Day in the cytosol Day. DNA repair protein / transcription factor protein (UVH6), encoded by UVH6 [AT1G03190] or emb2411 [AT1G08840] or RECQ4A [AT1G10930] or emb1507 [AT1G20960] or AT1G27880 or RECQL2 [AT1G31360] or FANCM [AT1G35530] or emb1688 [AT1G67440] or AT1G79890 or AT2G01440 or CHR5 [AT2G13370] or AT2G33730 or RAD54 [AT3G19210] or LOS4 [AT3G53110] or XPB2 [AT5G41360] or AT5G51280 or AT5G61140 or AT5G67630.
- ATP_c Day + H2O_c Day + Selenomethionine Day → Orthophosphate_c Day + Pyrophosphate_c Day + Se-Adenosylselenomethionine Day in the cytosol Day. S-adenosylmethionine synthetase 1 (SAM1), encoded by MAT3 [AT2G36880] or MTO3 [AT3G17390].
- R Day + Se-Adenosylselenomethionine Day → CH3-R Day + Se-Adenosylselenohomocysteine Day in the cytosol Day. protein arginine N-methyltransferase family protein, encoded by AT1G50000 or PRMT1A [AT2G19670] or DIM1A [AT2G47420] or AT3G13180 or PRMT6 [AT3G20020] or AT3G27180 or PRMT7 [AT4G16570] or PRMT11 [AT4G29510] or AT5G57300 or DIM1B [AT5G66360].
- 1-Phenanthrol Day + CH3-R Day → 1-Methoxyphenanthrene Day + R Day in the cytosol Day. protein arginine N-methyltransferase family protein, encoded by AT1G50000 or PRMT1A [AT2G19670] or DIM1A [AT2G47420] or AT3G13180 or PRMT6 [AT3G20020] or AT3G27180 or PRMT7 [AT4G16570] or PRMT11 [AT4G29510] or AT5G57300 or DIM1B [AT5G66360].
- H2O_c Day + Se-Adenosylselenohomocysteine Day → Adenosine Day + Selenohomocysteine Day in the cytosol Day. adenosylhomocysteinase, putative / S-adenosyl-L-homocysteine hydrolase, putative / AdoHcyase, putative, encoded by SAHH2 [AT3G23810].
- H2O_c Day + beta-D-Fructose 1,6-bisphosphate Day → Orthophosphate_c Day + beta-D-Fructose 6-phosphate Day in the cytosol Day. fructose-1,6-bisphosphatase, putative / D-fructose-1,6-bisphosphate 1-phosphohydrolase, putative / FBPase, putative, encoded by FBP [AT1G43670] or HCEF1 [AT3G54050].
- ATP_c Day + beta-D-Fructose 6-phosphate Day → ADP_c Day + beta-D-Fructose 2,6-bisphosphate Day in the cytosol Day. F2KP (FRUCTOSE-2,6-BISPHOSPHATASE), fructose-2,6-bisphosphate 2-phosphatase, encoded by F2KP [AT1G07110].
- H2O_c Day + beta-D-Fructose 2,6-bisphosphate Day → Orthophosphate_c Day + beta-D-Fructose 6-phosphate Day in the cytosol Day. F2KP (FRUCTOSE-2,6-BISPHOSPHATASE), fructose-2,6-bisphosphate 2-phosphatase, encoded by F2KP [AT1G07110].
- 5-Hydroxyindoleacetaldehyde Day + H2O_c Day + NAD+ Day → 5-Hydroxyindoleacetate Day + H+_c Day + NADH Day in the cytosol Day. aldehyde dehydrogenase, mitochondrial (ALDH3), encoded by ALDH2B7 [AT1G23800] or ALDH7B4 [AT1G54100] or ALDH2B4 [AT3G48000] or ALDH3I1 [AT4G34240].
- 5-Hydroxyindoleacetate Day → 5-Hydroxyindoleacetylglycine Day in the cytosol Day. RUB1-conjugating enzyme, putative, no gene assigned.
- Fluorene Day + 2 H+_c Day + Oxygen_c Day + 2 e- Day → Fluoren-9-ol Day + H2O_c Day in the cytosol Day. cytochrome P450, putative, encoded by CYP78A8 [AT1G01190] or CYP86A4 [AT1G01600] or CYP77B1 [AT1G11600] or CYP71A18 [AT1G11610] or CYP71B28 [AT1G13090] or CYP71B29 [AT1G13100] or CYP78A5 [AT1G13710] or CYP71A12 [AT2G30750] or CYP71A13 [AT2G30770] or LYC [AT3G10230] or CYP90D1 [AT3G13730] or CYP71B16 [AT3G26150] or CYP71B17 [AT3G26160] or CYP71B19 [AT3G26170] or CYP71B21 [AT3G26190] or CYP71B22 [AT3G26200] or CYP71B23 [AT3G26210] or CYP71B3 [AT3G26220] or CYP71B24 [AT3G26230] or CYP71B25 [AT3G26270] or CYP71B4 [AT3G26280] or CYP71B26 [AT3G26290] or CYP71B34 [AT3G26300] or CYP71B35 [AT3G26310] or CYP71B36 [AT3G26320] or PAD3 [AT3G26830] or BR6OX2 [AT3G30180] or CYP71B38 [AT3G44250] or BT2 [AT3G48360] or CYP76G1 [AT3G52970] or CYP71B5 [AT3G53280] or CYP71B30P [AT3G53290] or CYP71B31 [AT3G53300] or CYP94D2 [AT3G56630] or DES-1-LIKE [AT4G04930] or CYP71A19 [AT4G13290] or CYP71A20 [AT4G13310] or CYP705A2 [AT4G15350] or CYP705A3 [AT4G15360] or CYP82C4 [AT4G31940] or FAH1 [AT4G36220] or ROT3 [AT4G36380] or CYP81H1 [AT4G37310] or CYP81D5 [AT4G37320] or CYP81D4 [AT4G37330] or CYP81D3 [AT4G37340] or CYP81D2 [AT4G37360] or CYP81D8 [AT4G37370] or CYP81F3 [AT4G37400] or CYP81F4 [AT4G37410] or CYP91A2 [AT4G37430] or CYP84A4 [AT5G04330] or CYP77A9 [AT5G04630] or CYP77A4 [AT5G04660] or CPD [AT5G05690] or CYP78A7 [AT5G09970] or CYP86B1 [AT5G23190] or CYP71A15 [AT5G24950] or CYP71A14 [AT5G24960] or CYP71B11 [AT5G25120] or CYP71B12 [AT5G25130] or CYP71B13 [AT5G25140] or CYP71B14 [AT5G25180] or CYP81D1 [AT5G36220] or BR6OX1 [AT5G38970] or CYP71A16 [AT5G42590] or CYP96A4 [AT5G52320] or LUT2 [AT5G57030] or CYP81F2 [AT5G57220] or CYP71B10 [AT5G57260] or CYP86A1 [AT5G58860].
- H2O_c Day → D-Xylose_c Day in the cytosol Day. glycosyl hydrolase family 1 protein / beta-glucosidase, putative (BG1), encoded by ISA1 [AT2G39930] or BGLU27 [AT3G60120] or ISA3 [AT4G09020] or BGLU31 [AT5G24540] or BGLU32 [AT5G24550].
- D-Xylose_c Day ⇌ D-Xylulose Day in the cytosol Day. xylulose kinase, putative, encoded by AT5G57655.
- H2O_c Day → L-Arabinose Day in the cytosol Day. glycosyl hydrolase family 1 protein / beta-glucosidase, putative (BG1), encoded by ISA1 [AT2G39930] or BGLU27 [AT3G60120] or ISA3 [AT4G09020] or BGLU31 [AT5G24540] or BGLU32 [AT5G24550].
- H2O_c Day + Selenocystathionine Day → NH3_c Day + Pyruvate_c Day + Selenohomocysteine Day in the cytosol Day. cystathionine beta-lyase, chloroplast / beta-cystathionase / cysteine lyase (CBL), no gene assigned.
- 2-(alpha-Hydroxyethyl)thiamine diphosphate Day + Pyruvate_c Day → 2-Acetolactate Day + Thiamin diphosphate_c Day in the cytosol Day. acetolactate synthase, chloroplast / acetohydroxy-acid synthase (ALS), encoded by CSR1 [AT3G48560].
- 2-(alpha-Hydroxyethyl)thiamine diphosphate Day + Pyruvate_c Day → Thiamin diphosphate_c Day + (S)-2-Acetolactate Day in the cytosol Day. acetolactate synthase, chloroplast / acetohydroxy-acid synthase (ALS), encoded by CSR1 [AT3G48560].
- Pyruvate_c Day + (2R)-2-Hydroxy-3-(phosphonooxy)-propanal_c Day → 1-Deoxy-D-xylulose 5-phosphate Day + CO2_c Day in the cytosol Day. 1-deoxy-D-xylulose 5-phosphate synthase, putative / 1-deoxyxylulose-5-phosphate synthase, putative / DXP-synthase, putative, encoded by DXPS1 [AT3G21500] or CLA1 [AT4G15560] or DXPS3 [AT5G11380].
- 1-Deoxy-D-xylulose 5-phosphate Day + H+_c Day + NADPH Day → 2-C-Methyl-D-erythritol 4-phosphate Day + NADP+ Day in the cytosol Day. 1-deoxy-D-xylulose 5-phosphate reductoisomerase (DXR), encoded by DXR [AT5G62790].
- H+_c Day + Magnesium protoporphyrin monomethyl ester Day + NADPH Day + Oxygen_c Day ⇌ 13(1)-Hydroxy-magnesium-protoporphyrin IX 13-monomethyl ester Day + H2O_c Day + NADP+ Day in the cytosol Day. dicarboxylate diiron protein, putative (Crd1), encoded by CRD1 [AT3G56940].
- 13(1)-Hydroxy-magnesium-protoporphyrin IX 13-monomethyl ester Day + H+_c Day + NADPH Day + Oxygen_c Day ⇌ 13(1)-Oxo-magnesium-protoporphyrin IX 13-monomethyl ester Day + 2 H2O_c Day + NADP+ Day in the cytosol Day. dicarboxylate diiron protein, putative (Crd1), encoded by CRD1 [AT3G56940].
- 13(1)-Oxo-magnesium-protoporphyrin IX 13-monomethyl ester Day + H+_c Day + NADPH Day + Oxygen_c Day ⇌ Divinylprotochlorophyllide Day + 2 H2O_c Day + NADP+ Day in the cytosol Day. dicarboxylate diiron protein, putative (Crd1), encoded by CRD1 [AT3G56940].
- Divinylprotochlorophyllide Day + H+_c Day + NADPH Day → Divinyl chlorophyllide a Day + NADP+ Day in the cytosol Day. protochlorophyllide reductase C, chloroplast / PCR C / NADPH-protochlorophyllide oxidoreductase C (PORC), no gene assigned.
- 2 NADP+ Day + Pelargonidin Day → H+_c Day + 2 NADPH Day + (-)-Epiafzelechin Day in the cytosol Day. dihydroflavonol 4-reductase (dihydrokaempferol 4-reductase) family (BAN), encoded by BAN [AT1G61720].
- 1-Hydroxy-2-methyl-2-butenyl 4-diphosphate Day + H+_c Day + NADPH Day → H2O_c Day + Isopentenyl diphosphate Day + NADP+ Day in the cytosol Day. LytB family protein, encoded by HDR [AT4G34350].
- Cyanoglycoside Day + H2O_c Day → Cyanohydrin Day + Glucose Day in the cytosol Day. glycosyl hydrolase family 3 protein, encoded by BXL2 [AT1G02640] or BGLU40 [AT1G26560] or BGLU15 [AT2G44450] or BGLU17 [AT2G44480] or BGLU44 [AT3G18080] or AT3G47000 or AT3G47050 or BGLU12 [AT5G42260] or BGLU13 [AT5G44640].
- Cyanohydrin Day → Aldehyde Day + Cyanide Day in the cytosol Day. (R)-mandelonitrile lyase, putative / (R)-oxynitrilase, putative, encoded by AT1G73050 or SCPL27 [AT3G07990].
- Cyanohydrin Day → Cyanide Day + Ketone Day in the cytosol Day. (R)-mandelonitrile lyase, putative / (R)-oxynitrilase, putative, encoded by AT1G73050 or SCPL27 [AT3G07990].
- H2O_c Day + cis-beta-D-Glucosyl-2-hydroxycinnamate Day → D-Glucose Day + cis-2-Hydroxycinnamate Day in the cytosol Day. glycosyl hydrolase family 3 protein, encoded by BXL2 [AT1G02640] or BGLU40 [AT1G26560] or BGLU15 [AT2G44450] or BGLU17 [AT2G44480] or BGLU44 [AT3G18080] or AT3G47000 or AT3G47050 or BGLU12 [AT5G42260] or BGLU13 [AT5G44640].
- H2O_c Day + N4-Acetylaminobutanal Day + NAD+ Day → 4-Acetamidobutanoate Day + H+_c Day + NADH Day in the cytosol Day. aldehyde dehydrogenase, mitochondrial (ALDH3), encoded by ALDH2B7 [AT1G23800] or ALDH7B4 [AT1G54100] or ALDH2B4 [AT3G48000] or ALDH3I1 [AT4G34240].
- H+_c Day + NADPH Day + 2 trans,trans-Farnesyl diphosphate Day → NADP+ Day + 2 Pyrophosphate_c Day + Squalene Day in the cytosol Day. farnesyl-diphosphate farnesyltransferase 1 / squalene synthase 1 (SQS1), encoded by SQS1 [AT4G34640] or SQS2 [AT4G34650].
- H2O_c Day + N6-(L-1,3-Dicarboxypropyl)-L-lysine Day + NADP+ Day ⇌ 2-Oxoglutarate_c Day + H+_c Day + L-Lysine Day + NADPH Day in the cytosol Day. LKR (SACCHAROPINE DEHYDROGENASE), encoded by AT4G33150.
- 2-Oxoglutarate_c Day + 3-Sulfino-L-alanine Day → 3-Sulfinylpyruvate Day + Glutamate Day in the cytosol Day. aspartate aminotransferase, cytoplasmic isozyme 2 / transaminase A (ASP4), encoded by ASP4 [AT1G62800] or ASP1 [AT2G30970] or ASP5 [AT4G31990] or ASP3 [AT5G11520] or ASP2 [AT5G19550].
- 2-Oxoglutarate_c Day + Gibberellin A1 Day + Oxygen_c Day → 2beta-Hydroxygibberellin 1 Day + CO2_c Day + Succinate_c Day in the cytosol Day. gibberellin 2-oxidase / GA2-oxidase (GA2OX2), encoded by ATGA2OX1 [AT1G78440] or ATGA2OX3 [AT2G34555].
- 2-Oxoglutarate_c Day + Gibberellin A44 diacid Day + Oxygen_c Day → CO2_c Day + Gibberellin A19 Day + H2O_c Day + Succinate_c Day in the cytosol Day. gibberellin 20-oxidase, encoded by GA20OX1 [AT4G25420] or GA20OX3 [AT5G07200] or GA20OX2 [AT5G51810].
- Gibberellin A19 Day → CO2_c Day + Gibberellin A20 Day in the cytosol Day. gibberellin 20-oxidase, encoded by GA20OX1 [AT4G25420] or GA20OX3 [AT5G07200] or GA20OX2 [AT5G51810].
- 2-Oxoglutarate_c Day + Gibberellin A20 Day + Oxygen_c Day → CO2_c Day + Gibberellin A29 Day + Succinate_c Day in the cytosol Day. gibberellin 2-oxidase / GA2-oxidase (GA2OX2), encoded by ATGA2OX1 [AT1G78440] or ATGA2OX3 [AT2G34555].
- H2O_c Day + O-Phospho-4-hydroxy-L-threonine Day → 4-Hydroxy-L-threonine Day + Orthophosphate_c Day in the cytosol Day. threonine synthase, putative, encoded by AT1G72810 or MTO2 [AT4G29840].
- 3-Butyn-1-al Day + H2O_c Day + NAD+ Day → 3-Butynoate Day + NADH Day in the cytosol Day. aldehyde dehydrogenase, mitochondrial (ALDH3), encoded by ALDH2B7 [AT1G23800] or ALDH7B4 [AT1G54100] or ALDH2B4 [AT3G48000] or ALDH3I1 [AT4G34240].
- Butyryl-[acp] Day + NAD+ Day ⇌ But-2-enoyl-[acyl-carrier protein] Day + NADH Day in the cytosol Day. enoyl-[acyl-carrier protein] reductase [NADH], chloroplast, putative / NADH-dependent enoyl-ACP reductase, putative, no gene assigned.
- (3R)-3-Hydroxybutanoyl-[acyl-carrier protein] Day ⇌ But-2-enoyl-[acyl-carrier protein] Day + H2O_c Day in the cytosol Day. crotonoyl-[acyl-carrier-protein] hydratase, no gene assigned.
- Benzonitrile Day + 2 H2O_c Day → Benzoate Day + NH3_c Day in the cytosol Day. nitrilase 2 (NIT2), encoded by NIT2 [AT3G44300] or NIT3 [AT3G44320] or NIT4 [AT5G22300].
- H2O_c Day + cis-4-(1'-Hydroxynaphth-2'-yl)-2-oxobut-3-enoate Day → 1-Hydroxy-2-naphthaldehyde Day + Pyruvate_c Day in the cytosol Day. threonine aldolase family protein, encoded by THA2 [AT3G04520] or HPL1 [AT4G15440].
- ATP_c Day + HCO3- Day + Pyruvate_c Day → ADP_c Day + Orthophosphate_c Day + Oxaloacetate_c Day in the cytosol Day. pyruvate carboxylase, no gene assigned.
- ATP_c Day + Oxaloacetate_c Day → ADP_c Day + CO2_c Day + Phosphoenolpyruvate_c Day in the cytosol Day. phosphoenolpyruvate carboxykinase [ATP], putative / PEP carboxykinase, putative / PEPCK, putative, encoded by PCK1 [AT4G37870] or PCK2 [AT5G65690].
- NDP Day + Phosphoenolpyruvate_c Day → Nucleoside triphosphate Day + Pyruvate_c Day in the cytosol Day. pyruvate kinase, putative, encoded by PKp3 [AT1G32440] or AT3G04050 or AT3G25960 or AT3G49160 or AT3G52990 or AT3G55650 or AT3G55810 or AT4G26390 or AT5G08570 or PKP-BETA1 [AT5G52920] or AT5G56350 or AT5G63680.
- H2O_c Day + Polyneuridine aldehyde Day → 16-Epivellosimine Day + CO2_c Day + Methanol Day in the cytosol Day. hydrolase, alpha/beta fold family protein, encoded by ACL [AT2G23600] or MES3 [AT2G23610] or MES9 [AT4G37150] or MES5 [AT5G10300].
- Globotriaosylceramide Day + H2O_c Day ⇌ Lactosylceramide Day + alpha-D-Galactose Day in the cytosol Day. alpha-galactosidase, putative / melibiase, putative / alpha-D-galactoside galactohydrolase, putative, encoded by AT3G56310.
- Globoside Day + H2O_c Day ⇌ Globotriaosylceramide Day + N-Acetyl-D-galactosamine Day in the cytosol Day. glycosyl hydrolase family 20 protein, encoded by HEXO2 [AT1G05590] or HEXO1 [AT3G55260].
- GM2 Day + H2O_c Day → GM3 Day + N-Acetyl-D-galactosamine Day in the cytosol Day. glycosyl hydrolase family 20 protein, encoded by HEXO2 [AT1G05590] or HEXO1 [AT3G55260].
- GM1 Day + H2O_c Day → GM2 Day + Galactose Day in the cytosol Day. glycosyl hydrolase family 35 protein, encoded by BGAL2 [AT3G52840] or AT3G54440.
- H2O_c Day + NAD+ Day + Perillyl aldehyde Day → H+_c Day + NADH Day + Perillic acid Day in the cytosol Day. aldehyde dehydrogenase, mitochondrial (ALDH3), encoded by ALDH2B7 [AT1G23800] or ALDH7B4 [AT1G54100] or ALDH2B4 [AT3G48000] or ALDH3I1 [AT4G34240].
- H+_c Day + NADPH Day + Oxygen_c Day + ent-Kaurene Day → H2O_c Day + Kaur-16-en-18-ol Day + NADP+ Day in the cytosol Day. cytochrome P450 ent-kaurene oxidase (GA3), encoded by GA3 [AT5G25900].
- H2O_c Day + cis-2-Methyl-5-isopropylhexa-2,5-dienoyl-CoA Day → 3-Hydroxy-2,6-dimethyl-5-methylene-heptanoyl-CoA Day in the cytosol Day. enoyl-CoA hydratase/isomerase family protein, encoded by MFP2 [AT3G06860] or ECHIA [AT4G16210] or AT4G16800 or AIM1 [AT4G29010].
- 3-Hydroxy-2,6-dimethyl-5-methylene-heptanoyl-CoA Day + NAD+ Day → 2,6-Dimethyl-5-methylene-3-oxo-heptanoyl-CoA Day + H+_c Day + NADH Day in the cytosol Day. ketose-bisphosphate aldolase class-II family protein, encoded by AT1G18270 or AT3G03330 or IBR1 [AT4G05530].
- H+_c Day + Kaur-16-en-18-ol Day + NADPH Day + Oxygen_c Day → 2 H2O_c Day + Kaur-16-en-18-al Day + NADP+ Day in the cytosol Day. cytochrome P450 ent-kaurene oxidase (GA3), encoded by GA3 [AT5G25900].
- H2O_c Day + trans-2-Methyl-5-isopropylhexa-2,5-dienoyl-CoA Day → 3-Hydroxy-2,6-dimethyl-5-methylene-heptanoyl-CoA Day in the cytosol Day. enoyl-CoA hydratase/isomerase family protein, encoded by MFP2 [AT3G06860] or ECHIA [AT4G16210] or AT4G16800 or AIM1 [AT4G29010].
- dTDP-glucose Day ⇌ 4,6-Dideoxy-4-oxo-dTDP-D-glucose Day + H2O_c Day in the cytosol Day. NAD-dependent epimerase/dehydratase family protein, encoded by UXS5 [AT3G46440] or UXS1 [AT3G53520].
- Dihydroceramide Day + H2O_c Day → Fatty acid Day + Sphinganine Day in the cytosol Day. alkaline phytoceramidase family / aPHC family, no gene assigned.
- Cadaverine Day + H2O_c Day + Oxygen_c Day → 5-Aminopentanal Day + H2O2 Day + NH3_c Day in the cytosol Day. copper amine oxidase, putative, encoded by AT2G42490 or AT3G43670 or AO1 [AT4G14940].
- H2O_c Day + N-Cyclohexylformamide Day → Cyclohexylamine Day + Formate Day in the cytosol Day. IAA-amino acid hydrolase 1 (ILR1), encoded by ILR1 [AT3G02875] or ATCES1 [AT4G22330] or ILL1 [AT5G56650].
- 5-Carboxy-2-pentenoyl-CoA Day + H2O_c Day → (3S)-3-Hydroxyadipyl-CoA Day in the cytosol Day. enoyl-CoA hydratase/isomerase family protein, encoded by MFP2 [AT3G06860] or ECHIA [AT4G16210] or AT4G16800 or AIM1 [AT4G29010].
- 2-Succinylbenzoyl-CoA Day ⇌ 1,4-Dihydroxy-2-naphthoyl-CoA Day + H2O_c Day in the cytosol Day. naphthoate synthase, putative / dihydroxynaphthoic acid synthetase, putative / DHNA synthetase, putative, encoded by ECHID [AT1G60550].
- H2O_c Day + O-1-Alk-1-enyl-2-acyl-sn-glycero-3-phosphoethanolamine Day → 2-Acyl-1-(1-alkenyl)-sn-glycero-3-phosphate Day + Ethanolamine Day in the cytosol Day. phospholipase D alpha 2 / PLD alpha 2 (PLDALPHA2) (PLD2) / choline phosphatase 2, encoded by PLDEPSILON [AT1G55180] or PLDBETA1 [AT2G42010] or PLDP2 [AT3G05630] or PLDALPHA1 [AT3G15730] or PLDGAMMA3 [AT4G11840] or PLDGAMMA1 [AT4G11850] or PLDALPHA3 [AT5G25370].
- H2O_c Day + Sucrose 6-phosphate Day → Orthophosphate_c Day + Sucrose_c Day in the cytosol Day. Sucrose-6-phosphate phosphohydrolase, no gene assigned.
- H2O_c Day + alpha-D-Glucose 6-phosphate_c Day → Orthophosphate_c Day + alpha-D-Glucose_c Day in the cytosol Day. alpha-D-Glucose 6-phosphate phosphohydrolase, no gene assigned.
- Dextrin Day + H2O_c Day → 2 alpha-D-Glucose_c Day in the cytosol Day. glucoamylase, no gene assigned.
- 1,4-beta-D-Xylan Day + H2O_c Day → D-Xylose_c Day in the cytosol Day. xylan 1,4-beta-xylosidase, no gene assigned.
- H2O_c Day + O-Phospho-L-serine Day → L-Serine_c Day + Orthophosphate_c Day in the cytosol Day. phosphoserine phosphatase, encoded by PSP [AT1G18640].
- L-Serine_c Day + Palmitoyl-CoA Day → 3-Dehydrosphinganine Day + CO2_c Day + CoA_c Day in the cytosol Day. serine C-palmitoyltransferase, putative, encoded by SPT1 [AT3G48780] or AT3G48790 or LCB2 [AT5G23670].
- 3-Dehydrosphinganine Day + H+_c Day + NADPH Day → NADP+ Day + Sphinganine Day in the cytosol Day. Sphinganine:NADP+ 3-oxidoreductase, no gene assigned.
- NADP+ Day + Retinol Day ⇌ H+_c Day + NADPH Day + Retinal Day in the cytosol Day. short-chain dehydrogenase/reductase (SDR) family protein, encoded by IBR1 [AT4G05530].
- H+_c Day + Kaur-16-en-18-oic acid Day + NADPH Day + Oxygen_c Day → H2O_c Day + NADP+ Day + ent-7alpha-Hydroxykaur-16-en-19-oic acid Day in the cytosol Day. ent-kaurenoic acid hydroxylase, putative / cytochrome P450, putative, encoded by KAO2 [AT2G32440].